Valine, leucine, and isoleucine metabolism in Campylobacter jejuni subsp jejuni D2600
Subsystem of AGORA2 Campylobacter jejuni subsp jejuni D2600, a genome-scale metabolic model of Campylobacter jejuni subsp jejuni D2600, version 2.01. It holds 24 reactions and 16 genes.

- (R)-2,3-Dihydroxy-3-methylbutanoate → 3-methyl-2-oxobutanoate + Water in the cytosol. dihydroxy-acid dehydratase (2,3-dihydroxy-3-methylbutanoate) (EC 4.2.1.9), encoded by 1093789.3.798.peg. MetaNetX MNXR68691.
- 3-Carboxy-3-hydroxy-4-methylpentanoate + Coenzyme A + proton ⇌ 3-methyl-2-oxobutanoate + Acetyl-CoA + Water in the cytosol. 3-methyl-2-oxobutanoate synthase (EC 2.3.3.13, 4.1.3.12), encoded by 1093789.3.637.peg. MetaNetX MNXR3135.
- 2-Oxoglutarate + L-valine ⇌ 3-methyl-2-oxobutanoate + L-glutamate in the cytosol. Valine Transaminase (EC 2.6.1.42, 2.6.1.6), encoded by 1093789.3.408_18.peg. KEGG R01214; MetaNetX MNXR96230.
- 2-Oxoglutarate + L-isoleucine ⇌ 3-methyl-2-oxopentanoate + L-glutamate in the cytosol. Isoleucine Transaminase (EC 2.6.1.42), encoded by 1093789.3.408_18.peg. Rhea 24804; KEGG R02199; MetaNetX MNXR96228.
- 3-methyl-2-oxopentanoate + Coenzyme A + Nicotinamide adenine dinucleotide → 2-methylbutanoyl-CoA(4-) + Carbon dioxide + Nicotinamide adenine dinucleotide - reduced in the cytosol. 2-oxoisovalerate dehydrogenase (acylating; 3-methyl-2-oxopentanoate) (EC 1.2.1.25), no gene assigned. MetaNetX MNXR79602.
- 2-Oxoglutarate + L-leucine ⇌ 4-methyl-2-oxopentanoate + L-glutamate in the cytosol. Leucine Transaminase (EC 2.6.1.42, 2.6.1.6, 2.6.1.67), encoded by 1093789.3.408_18.peg. Rhea 18324; KEGG R01090; MetaNetX MNXR96229.
- 4-methyl-2-oxopentanoate + Coenzyme A + Nicotinamide adenine dinucleotide ⇌ Carbon dioxide + Isovaleryl-CoA + Nicotinamide adenine dinucleotide - reduced in the cytosol. 2-oxoisovalerate dehydrogenase (acylating; 4-methyl-2-oxopentaoate) (EC 1.2.1.25), no gene assigned. MetaNetX MNXR3955.
- 3-hydroxy-2-methylpropanoate + Nicotinamide adenine dinucleotide → 2-methyl-3-oxopropanoate + proton + Nicotinamide adenine dinucleotide - reduced in the cytosol. 3 hydroxyisobutyrate dehydrogenase (EC 1.1.1.31), encoded by WP_002868251.1. MetaNetX MNXR2960.
- D-erythro-3-Methylmalate + Nicotinamide adenine dinucleotide → 2-Oxobutanoate + Carbon dioxide + Nicotinamide adenine dinucleotide - reduced in the cytosol. (2R,3S)-3-methylmalate:NAD+ oxidoreductase, encoded by 1093789.3.638.peg.
- 2-Oxobutanoate + Hydroxy ethyl Thiamin diphosphate ⇌ (S)-2-Aceto-2-hydroxybutanoate + Thiamine diphosphate in the cytosol. (S)-2-Aceto-2-hydroxybutanoate pyruvate-lyase (carboxylating) (EC 2.2.1.6), encoded by 1093789.3.136_6.peg or 1093789.3.137_7.peg. MetaNetX MNXR79679.
- (S)-2-Aceto-2-hydroxybutanoate ⇌ (R)-3-Hydroxy-3-methyl-2-oxopentanoate in the cytosol. (S)-2-Aceto-2-hydroxybutanoate isomerase (EC 1.1.1.86, 5.4.99.3), encoded by (WP_002868432.1 or KY3_RS03010) or (KY3_RS03010 or WP_002868432.1). MetaNetX MNXR76597.
- (R)-2,3-Dihydroxy-3-methylpentanoate + Nicotinamide adenine dinucleotide phosphate ⇌ (R)-3-Hydroxy-3-methyl-2-oxopentanoate + proton + Nicotinamide adenine dinucleotide phosphate - reduced in the cytosol. (R)-2,3-Dihydroxy-3-methylpentanoate:NADP+ oxidoreductase (EC 1.1.1.86), encoded by (WP_002868432.1 or KY3_RS03010) or (WP_002868432.1 or KY3_RS03010). MetaNetX MNXR83171.
- (S)-2-Aceto-2-hydroxybutanoate + proton + Nicotinamide adenine dinucleotide phosphate - reduced ⇌ (R)-2,3-Dihydroxy-3-methylpentanoate + Nicotinamide adenine dinucleotide phosphate in the cytosol. ketol-acid reductoisomerase (2-Acetolactate) (EC 1.1.1.86), encoded by 1093789.3.1092.peg.
- (R)-2,3-Dihydroxy-3-methylpentanoate → 3-methyl-2-oxopentanoate + Water in the cytosol. Dihydroxy-acid dehydratase (2,3-dihydroxy-3-methylpentanoate) (EC 4.2.1.9), encoded by 1093789.3.798.peg. MetaNetX MNXR79704.
- proton + Pyruvate + Thiamine diphosphate → Carbon dioxide + Hydroxy ethyl Thiamin diphosphate in the cytosol. pyruvatethiamin diphosphate acetaldehydetransferase (EC 2.2.1.6), encoded by (KY3_RS07430 and (WP_002852211.1 or KY3_RS07425)) or WP_002852093.1. MetaNetX MNXR73600.
- (S)-2-Acetolactate + Thiamine diphosphate ⇌ Hydroxy ethyl Thiamin diphosphate + Pyruvate in the cytosol. 2-Acetolactate pyruvate-lyase (carboxylating) (EC 2.2.1.6), encoded by 1093789.3.136_6.peg or 1093789.3.137_7.peg. MetaNetX MNXR70454.
- proton + 2 Pyruvate → (S)-2-Acetolactate + Carbon dioxide in the cytosol. acetolactate synthase (EC 2.2.1.6), encoded by WP_002852093.1. MetaNetX MNXR68259.
- (S)-2-Acetolactate ⇌ 2-Oxo-3-hydroxyisovalerate in the cytosol. (S)-2-Acetolactate isomerase (EC 5.4.99.3, 1.1.1.86), encoded by 1093789.3.1092.peg. MetaNetX MNXR74397.
- (R)-2,3-Dihydroxy-3-methylbutanoate + Nicotinamide adenine dinucleotide phosphate ⇌ 2-Oxo-3-hydroxyisovalerate + proton + Nicotinamide adenine dinucleotide phosphate - reduced in the cytosol. ketol-acid reductoisomerase (2,3-dihydroxy-3-methylbutanoate) (EC 1.1.1.86), encoded by 1093789.3.1092.peg. MetaNetX MNXR74267.
- (R)-2,3-Dihydroxy-3-methylbutanoate + Nicotinamide adenine dinucleotide phosphate ⇌ (S)-2-Acetolactate + proton + Nicotinamide adenine dinucleotide phosphate - reduced in the cytosol. ketol-acid reductoisomerase (2,3-dihydroxy-3-methylbutanoate) (EC 1.1.1.86), encoded by 1093789.3.1092.peg. MetaNetX MNXR69294.
- 3-Carboxy-2-hydroxy-4-methylpentanoate + Nicotinamide adenine dinucleotide ⇌ 3-Carboxy-4-methyl-2-oxopentanoate + proton + Nicotinamide adenine dinucleotide - reduced in the cytosol. 3-isopropylmalate dehydrogenase (EC 1.1.1.85), encoded by 1093789.3.638.peg. MetaNetX MNXR3132.
- 3-Carboxy-4-methyl-2-oxopentanoate + proton → 4-methyl-2-oxopentanoate + Carbon dioxide in the cytosol. 2-Oxo-4-methyl-3-carboxypentanoate decarboxylation (EC 1.1.1.85), no gene assigned. MetaNetX MNXR3962.
- 3-Carboxy-2-hydroxy-4-methylpentanoate ⇌ 2-Isopropylmaleate + Water in the cytosol. 3-isopropylmalate dehydratase (EC 4.2.1.33), encoded by 1093789.3.639_15.peg or 1093789.3.640_16.peg. MetaNetX MNXR3134.
- 2-Isopropylmaleate + Water ⇌ 3-Carboxy-3-hydroxy-4-methylpentanoate in the cytosol. 2-isopropylmalate hydratase (EC 4.2.1.33), encoded by 1093789.3.639_15.peg or 1093789.3.640_16.peg. MetaNetX MNXR3133.